A KEGG organism pathway
Organism: Gluconacetobacter diazotrophicus PA1 5 (JGI) (Prokaryotes > Bacteria > Alphaproteobacteria > Gluconacetobacter)
Derived from the reference map by orthology, which does not show that the pathway is active here.

[Reaction sequence 1]
1. Phosphoenolpyruvate + D-Erythrose 4-phosphate => 2-Dehydro-3-deoxy-D-arabino-heptonate 7-phosphate. Phosphoenolpyruvate + D-Erythrose 4-phosphate + H2O <=> 2-Dehydro-3-deoxy-D-arabino-heptonate 7-phosphate + Orthophosphate (R01826, EC 2.5.1.54). Catalysed by 3-deoxy-7-phosphoheptulonate synthase: Gdia_0432.
2. 2-Dehydro-3-deoxy-D-arabino-heptonate 7-phosphate => 3-Dehydroquinate. 2-Dehydro-3-deoxy-D-arabino-heptonate 7-phosphate <=> 3-Dehydroquinate + Orthophosphate (R03083, EC 4.2.3.4). Catalysed by shikimate kinase / 3-dehydroquinate synthase: Gdia_0403.
3. 3-Dehydroquinate <=> 3-Dehydroshikimate. 3-Dehydroquinate <=> 3-Dehydroshikimate + H2O (R03084, EC 4.2.1.10). Catalysed by 3-dehydroquinate dehydratase I: Gdia_1391; 3-dehydroquinate dehydratase II: Gdia_2054.
4. 3-Dehydroshikimate <=> Shikimate. Shikimate + NADP+ <=> 3-Dehydroshikimate + NADPH + H+ (R02413, EC 1.1.1.25). Catalysed by shikimate dehydrogenase: Gdia_3384.
5. Shikimate => Shikimate 3-phosphate. ATP + Shikimate <=> ADP + Shikimate 3-phosphate (R02412, EC 2.7.1.71). Catalysed by shikimate kinase / 3-dehydroquinate synthase: Gdia_0403.
6. Shikimate 3-phosphate <=> 5-O-(1-Carboxyvinyl)-3-phosphoshikimate. Phosphoenolpyruvate + Shikimate 3-phosphate <=> Orthophosphate + 5-O-(1-Carboxyvinyl)-3-phosphoshikimate (R03460, EC 2.5.1.19). Catalysed by 3-phosphoshikimate 1-carboxyvinyltransferase: Gdia_2915.
7. 5-O-(1-Carboxyvinyl)-3-phosphoshikimate => Chorismate. 5-O-(1-Carboxyvinyl)-3-phosphoshikimate <=> Chorismate + Orthophosphate (R01714, EC 4.2.3.5). Catalysed by chorismate synthase: Gdia_3132.

[Reaction sequence 2]
1. Chorismate => Anthranilate. Chorismate + Ammonia <=> Anthranilate + Pyruvate + H2O (R00985, EC 4.1.3.27). Catalysed by anthranilate synthase component I: Gdia_0156; anthranilate synthase component II: Gdia_0157. Alternatively: Chorismate + L-Glutamine <=> Anthranilate + Pyruvate + L-Glutamate (R00986, EC 4.1.3.27). Catalysed by anthranilate synthase component I: Gdia_0156; anthranilate synthase component II: Gdia_0157.
2. Anthranilate <=> N-(5-Phospho-D-ribosyl)anthranilate. N-(5-Phospho-D-ribosyl)anthranilate + Diphosphate <=> Anthranilate + 5-Phospho-alpha-D-ribose 1-diphosphate (R01073, EC 2.4.2.18). Catalysed by anthranilate phosphoribosyltransferase: Gdia_0158.
3. N-(5-Phospho-D-ribosyl)anthranilate <=> 1-(2-Carboxyphenylamino)-1-deoxy-D-ribulose 5-phosphate (R03509, EC 5.3.1.24). Catalysed by phosphoribosylanthranilate isomerase: Gdia_2035.
4. 1-(2-Carboxyphenylamino)-1-deoxy-D-ribulose 5-phosphate <=> Indoleglycerol phosphate. 1-(2-Carboxyphenylamino)-1-deoxy-D-ribulose 5-phosphate <=> Indoleglycerol phosphate + CO2 + H2O (R03508, EC 4.1.1.48). Catalysed by indole-3-glycerol phosphate synthase: Gdia_0159.
5. Indoleglycerol phosphate <=> L-Tryptophan. L-Serine + Indoleglycerol phosphate <=> L-Tryptophan + D-Glyceraldehyde 3-phosphate + H2O (R02722, EC 4.2.1.20). Catalysed by tryptophan synthase alpha chain: Gdia_1965; tryptophan synthase beta chain: Gdia_1966.

[Reaction sequence 3]
1. Chorismate <=> Prephenate (R01715, EC 5.4.99.5). Catalysed by chorismate mutase: Gdia_0060.
2. Prephenate => Phenylpyruvate. Prephenate <=> Phenylpyruvate + H2O + CO2 (R01373, EC 4.2.1.51). Catalysed by prephenate dehydratase: Gdia_0102.
3. Phenylpyruvate <=> L-Phenylalanine. L-Phenylalanine + 2-Oxoglutarate <=> Phenylpyruvate + L-Glutamate (R00694, EC 2.6.1.1, 2.6.1.9). Catalysed by aspartate aminotransferase: Gdia_3243, Gdia_3244; histidinol-phosphate aminotransferase: Gdia_2345.

[Further reactions]
Prephenate <=> 3-(4-Hydroxyphenyl)pyruvate. Prephenate + NAD+ <=> 3-(4-Hydroxyphenyl)pyruvate + CO2 + NADH + H+ (R01728, EC 1.3.1.12). Catalysed by cyclohexadieny/prephenate dehydrogenase: Gdia_1832.
3-(4-Hydroxyphenyl)pyruvate <=> L-Tyrosine. L-Tyrosine + 2-Oxoglutarate <=> 3-(4-Hydroxyphenyl)pyruvate + L-Glutamate (R00734, EC 2.6.1.1, 2.6.1.9). Catalysed by aspartate aminotransferase: Gdia_3243, Gdia_3244; histidinol-phosphate aminotransferase: Gdia_2345.
L-Arogenate => L-Tyrosine. L-Arogenate + NAD+ <=> L-Tyrosine + CO2 + NADH + H+ (R00732, EC 1.3.1.43). Catalysed by cyclohexadieny/prephenate dehydrogenase: Gdia_1832.
L-Arogenate => L-Phenylalanine. L-Arogenate <=> L-Phenylalanine + H2O + CO2 (R00691, EC 4.2.1.51). Catalysed by prephenate dehydratase: Gdia_0102.
Indoleglycerol phosphate <=> Indole. Indoleglycerol phosphate <=> Indole + D-Glyceraldehyde 3-phosphate (R02340, EC 4.2.1.20). Catalysed by tryptophan synthase alpha chain: Gdia_1965; tryptophan synthase beta chain: Gdia_1966.
Indole => L-Tryptophan. L-Serine + Indole <=> L-Tryptophan + H2O (R00674, EC 4.2.1.20). Catalysed by tryptophan synthase alpha chain: Gdia_1965; tryptophan synthase beta chain: Gdia_1966.

Name of this pathway: Phenylalanine, tyrosine and tryptophan biosynthesis - Gluconacetobacter diazotrophicus PA1 5 (JGI)
KEGG pathway gdj00400
Class: Metabolism > Amino acid metabolism

[Modules complete in this genome]
Shikimate pathway, phosphoenolpyruvate + erythrose-4P => chorismate (M00022)
Tryptophan biosynthesis, chorismate => tryptophan (M00023)
